Bacteroides sp. 3_1_23 (cgj-tang/MAMBO_MCMC_run): Citric Acid Cycle
Organism: Bacteroides sp.
13 reactions and 15 genes.
The model file names no subsystems; reactions are grouped by the subsystem or pathway that their identifiers have in BiGG, VMH, KEGG or MetaCyc, so a group may be only a fragment of its pathway.

- Citrate ⇌ Isocitrate in the cytosol. aconitase (EC 4.2.1.3), encoded by 457390.3.peg.3462.
- cis-Aconitate + Water ⇌ Isocitrate in the cytosol. aconitase (half-reaction B, Isocitrate hydro-lyase) (EC 4.2.1.3), encoded by 0000000.0.peg.3462.
- Isocitrate + Nicotinamide adenine dinucleotide phosphate → 2-Oxoglutarate + carbon dioxide + Nicotinamide adenine dinucleotide phosphate - reduced in the cytosol. isocitrate dehydrogenase (NADP) (EC 1.1.1.42), encoded by 457390.3.peg.3463.
- Citrate ⇌ cis-Aconitate + Water in the cytosol. aconitase (half-reaction A, Citrate hydro-lyase) (EC 4.2.1.3), encoded by 0000000.0.peg.3462.
- Citrate + Coenzyme A + proton ⇌ Acetyl-CoA + Water + Oxaloacetate in the cytosol. Oxaloacetate synthase, reversible (EC 2.3.3.1, 2.3.3.3, 4.1.3.7), encoded by 457390.3.peg.3464.
- (S)-malate(2-) + Nicotinamide adenine dinucleotide ⇌ proton + Nicotinamide adenine dinucleotide - reduced + Oxaloacetate in the cytosol. malate dehydrogenase (EC 1.1.1.37), encoded by 457390.3.peg.3058 or 457390.3.peg.4025.
- ATP + Oxaloacetate ⇌ ADP + carbon dioxide + Phosphoenolpyruvate in the cytosol. phosphoenolpyruvate carboxykinase (EC 4.1.1.49), encoded by 457390.3.peg.1341.
- Fumarate + Menaquinol 8 → Menaquinone 8 + Succinate in the cytosol. fumarate reductase (EC 1.3.99.1), encoded by 0000000.0.peg.1851 and 0000000.0.peg.1852.
- Menaquinone 8 + Succinate → Fumarate + Menaquinol 8 in the cytosol. succinate dehydrogenase (irreversible) (menaquinone8), encoded by 457390.3.peg.1850 and 457390.3.peg.1851 and 457390.3.peg.1852.
- 2-Demethylmenaquinol 8 + Fumarate → 2-Demethylmenaquinone 8 + Succinate in the cytosol. fumarate reductase (EC 1.3.99.1), encoded by 0000000.0.peg.1851 and 0000000.0.peg.1852.
- Flavin adenine dinucleotide oxidized + Succinate ⇌ Flavin adenine dinucleotide reduced + Fumarate in the cytosol. succinate dehydrogenase (EC 1.3.5.2), encoded by 0000000.0.peg.1851 and 0000000.0.peg.1852.
- Fumarate + Water ⇌ (S)-malate(2-) in the cytosol. fumarase (EC 4.2.1.2), encoded by 457390.3.peg.3267.
- ATP + Coenzyme A + Succinate ⇌ ADP + hydrogenphosphate + Succinyl-CoA in the cytosol. succinyl-CoA synthetase (ADP-forming) (EC 6.2.1.5), encoded by 457390.3.peg.446 and 457390.3.peg.447.

Genes: 457390.3.peg.3462, 0000000.0.peg.3462, 0000000.0.peg.1851, 0000000.0.peg.1852, 457390.3.peg.3267, 457390.3.peg.3463, 457390.3.peg.3058, 457390.3.peg.4025, 457390.3.peg.3464, 457390.3.peg.1341, 457390.3.peg.1850, 457390.3.peg.1851, 457390.3.peg.1852, 457390.3.peg.446, 457390.3.peg.447